Inorganic Ion Transport and Metabolism in Escherichia coli str. K-12 substr. MG1655
Subsystem of eco_living2 (igem2016-uoft-drylab/gol_FBA), a genome-scale metabolic model of Escherichia coli str. K-12 substr. MG1655. It holds 112 reactions and 82 genes.

reaction | equation | compartment | EC | gene rule | PMID
silver transport out via proton antiport | silver [cytoplasm] + H+ [extracellular] -> silver [extracellular] + H+ [cytoplasm] | several | - | cusC and cusF and cusB and cusA | -
aerobactin reductase | 2 Aerobactin + FADH2 -> 2 H+ + 2 aerobactin minus Fe3 + FAD + 2 Fe2+ | cytoplasm | - | - | -
aerobactin secretion (to periplasm) | aerobactin minus Fe3 [cytoplasm] + H+ [periplasm] -> aerobactin minus Fe3 [periplasm] + H+ [cytoplasm] | several | - | - | -
iron (Fe+2) transport out via proton antiport (periplasm) | Fe2+ [cytoplasm] + H+ [periplasm] -> H+ [cytoplasm] + Fe2+ [periplasm] | several | - | fieF | -
iron (II) transport via ABC system (periplasm) | Fe2+ [periplasm] + H2O [cytoplasm] + ATP [cytoplasm] -> H+ [cytoplasm] + ADP [cytoplasm] + Fe2+ [cytoplasm] + Phosphate [cytoplasm] | several | - | feoB | -
iron (II) transport in via proton symport (periplasm) | Fe2+ [periplasm] + H+ [periplasm] -> H+ [cytoplasm] + Fe2+ [cytoplasm] | several | - | mntH | -
iron (+2) transport in via permease (no H+) | Fe2+ [periplasm] -> Fe2+ [cytoplasm] | several | - | zupT | -
ferroxidase | O2 + 4 Fe2+ + 4 H+ -> 4 Fe3+ + 2 H2O | periplasm | 1.16.3.1 | cueO | -
iron (III) transport via ABC system (periplasm to cytoplasm) | H2O [cytoplasm] + ATP [cytoplasm] + Fe3+ [periplasm] -> H+ [cytoplasm] + Fe3+ [cytoplasm] + ADP [cytoplasm] + Phosphate [cytoplasm] | several | 3.6.3.30 | - | -
aerobactin reductase | 2 Aerobactin + Reduced FMN -> 2 H+ + 2 aerobactin minus Fe3 + FMN + 2 Fe2+ | cytoplasm | - | - | -
aerobactin reductase | 2 Aerobactin + Reduced riboflavin -> 2 H+ + Riboflavin + 2 aerobactin minus Fe3 + 2 Fe2+ | cytoplasm | - | - | -
aerobactin Fe-loading reaction (spontaneous) | Fe3+ + aerobactin minus Fe3 -> Aerobactin | extracellular | - | none (spontaneous) | -
calcium (Ca+2) transport out via proton antiport (periplasm) | Calcium [cytoplasm] + H+ [periplasm] -> Calcium [periplasm] + H+ [cytoplasm] | several | - | chaA | -
calcium / sodium antiporter (1:1) | Sodium [periplasm] + Calcium [cytoplasm] <-> Calcium [periplasm] + Sodium [cytoplasm] | several | - | yrbG | -
chloride transport out via proton antiport (2:1) (periplasm) | H+ [cytoplasm] + 2 Chloride [periplasm] -> 2 Chloride [cytoplasm] + H+ [periplasm] | several | - | clcA or clcB | -
coprogen(Fe(III)) reductase | 2 coprogen + FADH2 -> 2 coprogen unloaded (no Fe(III)) + 2 H+ + FAD + 2 Fe2+ | cytoplasm | - | - | -
coprogen unloaded secretion | coprogen unloaded (no Fe(III)) [cytoplasm] + H+ [periplasm] -> coprogen unloaded (no Fe(III)) [periplasm] + H+ [cytoplasm] | several | - | - | -
coprogen unloaded secretion (extracellular) | coprogen unloaded (no Fe(III)) [periplasm] + H+ [periplasm] -> H+ [cytoplasm] + coprogen unloaded (no Fe(III)) [extracellular] | several | - | - | -
coprogen Fe-loading reaction (spontaneaous) | coprogen unloaded (no Fe(III)) + Fe3+ -> coprogen | extracellular | - | none (spontaneous) | -
coprogen(Fe(III)) reductase | 2 coprogen + Reduced FMN -> 2 coprogen unloaded (no Fe(III)) + 2 H+ + FMN + 2 Fe2+ | cytoplasm | - | - | -
coprogen(Fe(III)) reductase | 2 coprogen + Reduced riboflavin -> 2 coprogen unloaded (no Fe(III)) + 2 H+ + Riboflavin + 2 Fe2+ | cytoplasm | - | - | -
Copper (Cu +1) ABC transporter (periplasm) | H2O [cytoplasm] + Cu+ [cytoplasm] + ATP [cytoplasm] -> H+ [cytoplasm] + ADP [cytoplasm] + Phosphate [cytoplasm] + Cu+ [periplasm] | several | 3.6.3.54 | copA | -
Cuprous Oxidase (Cu+1) | O2 + 4 H+ + 4 Cu+ -> 2 H2O + 4 Cu2+ | periplasm | 1.16.3 | cueO | -
copper transport in via permease (no H+) | Cu2+ [periplasm] -> Cu2+ [cytoplasm] | several | - | zupT | -
Copper (Cu+2) ABC transporter (periplasm) | H2O [cytoplasm] + ATP [cytoplasm] + Cu2+ [cytoplasm] -> H+ [cytoplasm] + Cu2+ [periplasm] + ADP [cytoplasm] + Phosphate [cytoplasm] | several | 3.6.3, 3.6.3.4 | zntA | -
Cyanide sulfurtransferase (periplasmic) | Thiosulfate + Hydrogen cyanide -> Sulfite + Thiocyanate + H+ | periplasm | 2.8.1.1 | pspE | -
FMNH2-dependent monooxygenase | O2 + Reduced FMN + Isethionic acid -> H+ + Sulfite + FMN + H2O + Glycolaldehyde | cytoplasm | 1.14.14.5 | ssuD | -
FMNH2-dependent monooxygenase (methanesulfonate) | methanesulfonate + O2 + Reduced FMN -> Formaldehyde + H+ + Sulfite + H2O + FMN | cytoplasm | 1.14.14.34, 1.14.14.5, 1.14.14. | ssuD | -
FMNH2-dependent monooxygenase (ethanesulfonate) | ethanesulfonate + O2 + Reduced FMN -> H+ + Sulfite + H2O + FMN + Acetaldehyde | cytoplasm | - | ssuD | -
FMNH2-dependent monooxygenase (butanesulfonate) | O2 + butanesulfonate + Reduced FMN -> H+ + Butanal + Sulfite + H2O + FMN | cytoplasm | 1.14.14.5 | ssuD | -
FMNH2-dependent monooxygenase (sulfoacetate) | sulfoacetate + O2 + Reduced FMN -> H+ + Glyoxylate + H2O + FMN + Sulfite | cytoplasm | - | ssuD | -
iron transport from ferric-dicitrate via ABC system (periplasm) | Fe(III)dicitrate [periplasm] + H2O [cytoplasm] + ATP [cytoplasm] -> H+ [cytoplasm] + Fe3+ [cytoplasm] + ADP [cytoplasm] + 2 Citrate [cytoplasm] + Phosphate [cytoplasm] | several | - | fecB and fecC and fecD and fecE | -
ferric 2,3-dihydroxybenzoylserine transport via ABC system (periplasm) | H2O [cytoplasm] + ferric 2,3-dihydroxybenzoylserine [periplasm] + ATP [cytoplasm] -> H+ [cytoplasm] + ferric 2,3-dihydroxybenzoylserine [cytoplasm] + ADP [cytoplasm] + Phosphate [cytoplasm] | several | - | fepB and fepC and fepD and fepG | -
release of Fe(III) from ferric 2,3-dihydroxybenzoylserine | ferric 2,3-dihydroxybenzoylserine -> Fe3+ + 2,3-dihydroxybenzoylserine | cytoplasm | - | - | -
ferric-dicitrate transport via ABC system (periplasm) | Fe(III)hydroxamate [periplasm] + H2O [cytoplasm] + ATP [cytoplasm] -> H+ [cytoplasm] + ADP [cytoplasm] + Fe(III)hydroxamate [cytoplasm] + Phosphate [cytoplasm] | several | - | fhuB and fhuC and fhuD | -
Fe(III)hydroxamate reductase | 2 Fe(III)hydroxamate + FADH2 -> 2 H+ + FAD + 2 Fe(III)hydoxamate, unloaded + 2 Fe2+ | cytoplasm | - | - | -
Fe(III)hydroxamate unloaded secretion | Fe(III)hydoxamate, unloaded [cytoplasm] + H+ [periplasm] -> H+ [cytoplasm] + Fe(III)hydoxamate, unloaded [periplasm] | several | - | - | -
Fe(III)hydroxamate unloaded secretion (extracellular) | Fe(III)hydoxamate, unloaded [periplasm] + H+ [periplasm] -> Fe(III)hydoxamate, unloaded [extracellular] + H+ [cytoplasm] | several | - | - | -
Fe(III) hydroxamate Fe-loading reaction (spontaneaous) | Fe3+ + Fe(III)hydoxamate, unloaded -> Fe(III)hydroxamate | extracellular | - | none (spontaneous) | -
Fe(III)hydroxamate reductase | 2 Fe(III)hydroxamate + Reduced FMN -> 2 H+ + FMN + 2 Fe(III)hydoxamate, unloaded + 2 Fe2+ | cytoplasm | - | - | -
Fe(III)hydroxamate reductase | 2 Fe(III)hydroxamate + Reduced riboflavin -> 2 H+ + Riboflavin + 2 Fe(III)hydoxamate, unloaded + 2 Fe2+ | cytoplasm | - | - | -
ferrichrome transport via ABC system (periplasm) | Ferrichrome [periplasm] + H2O [cytoplasm] + ATP [cytoplasm] -> H+ [cytoplasm] + Ferrichrome [cytoplasm] + ADP [cytoplasm] + Phosphate [cytoplasm] | several | 3.6.3.34 | fhuB and fhuC and fhuD | -
Ferrichrome reductase | 2 Ferrichrome + FADH2 -> 2 H+ + 2 Ferrichrome minus Fe(III) + FAD + 2 Fe2+ | cytoplasm | - | - | -
ferrichrome (minus Fe) secretion (to periplasm) | H+ [periplasm] + Ferrichrome minus Fe(III) [cytoplasm] -> H+ [cytoplasm] + Ferrichrome minus Fe(III) [periplasm] | several | - | - | -
ferrichrome (minus Fe) secretion (to extracellular) | Ferrichrome minus Fe(III) [periplasm] + H+ [periplasm] -> H+ [cytoplasm] + Ferrichrome minus Fe(III) [extracellular] | several | - | - | -
ferrichrome Fe(III)-loading reaction (spontaneous) | Fe3+ + Ferrichrome minus Fe(III) -> Ferrichrome | extracellular | - | none (spontaneous) | -
Ferrichrome reductase | 2 Ferrichrome + Reduced FMN -> 2 Ferrichrome minus Fe(III) + 2 H+ + FMN + 2 Fe2+ | cytoplasm | - | - | -
Ferrichrome reductase | 2 Ferrichrome + Reduced riboflavin -> 2 H+ + 2 Ferrichrome minus Fe(III) + Riboflavin + 2 Fe2+ | cytoplasm | - | - | -
Fe-enterobactin transport via ABC system (periplasm) | H2O [cytoplasm] + Fe-enterobactin [periplasm] + ATP [cytoplasm] -> H+ [cytoplasm] + Fe-enterobactin [cytoplasm] + ADP [cytoplasm] + Phosphate [cytoplasm] | several | 3.6.3.34 | fepB and fepC and fepD and fepG | -
Enterochelin Esterase (Fe containing) | 3 H2O + Fe-enterobactin -> 3 H+ + Fe3+ + 3 2,3-dihydroxybenzoylserine | cytoplasm | - | fes | -
Fe-enterobactin reduction (Fe(III)-unloading) | 2 Fe-enterobactin + FADH2 -> 2 H+ + FAD + 2 Enterochelin + 2 Fe2+ | cytoplasm | - | - | -
Enterochelin Esterase | Enterochelin + 3 H2O -> 3 H+ + 3 2,3-dihydroxybenzoylserine | cytoplasm | 3.1.1 | fes | -
Fe-enterobactin reduction (Fe(III)-unloading) | 2 Fe-enterobactin + Reduced FMN -> 2 H+ + 2 Enterochelin + FMN + 2 Fe2+ | cytoplasm | - | - | -
Fe-enterobactin reduction (Fe(III)-unloading) | 2 Fe-enterobactin + Reduced riboflavin -> 2 H+ + Riboflavin + 2 Enterochelin + 2 Fe2+ | cytoplasm | - | - | -
enterochelin transport (secretion periplasm) | Enterochelin [periplasm] + H+ [periplasm] -> H+ [cytoplasm] + Enterochelin [extracellular] | several | - | tolC | -
enterobactin Fe(III) binding (spontaneous) | Enterochelin + Fe3+ -> Fe-enterobactin | extracellular | - | none (spontaneous) | -
ferroxamine transport via ABC system (periplasm) | ferroxamine [periplasm] + H2O [cytoplasm] + ATP [cytoplasm] -> H+ [cytoplasm] + ferroxamine [cytoplasm] + ADP [cytoplasm] + Phosphate [cytoplasm] | several | - | fhuB and fhuC and fhuD | -
ferroxamine reductase | 2 ferroxamine + FADH2 -> 2 H+ + FAD + 2 ferroxamine minus Fe(3) + 2 Fe2+ | cytoplasm | - | fhuF | -
ferroxamine (minus Fe3) secretion (to periplasm) | ferroxamine minus Fe(3) [cytoplasm] + H+ [periplasm] -> H+ [cytoplasm] + ferroxamine minus Fe(3) [periplasm] | several | - | - | -
ferroxamine (minus Fe3) secretion (to extracellular) | ferroxamine minus Fe(3) [periplasm] + H+ [periplasm] -> ferroxamine minus Fe(3) [extracellular] + H+ [cytoplasm] | several | - | - | -
ferroxamine Fe3-loading reaction (spontaneous) | ferroxamine minus Fe(3) + Fe3+ -> ferroxamine | extracellular | - | none (spontaneous) | -
ferroxamine reductase | 2 ferroxamine + Reduced FMN -> 2 H+ + 2 ferroxamine minus Fe(3) + FMN + 2 Fe2+ | cytoplasm | - | fhuF | -
ferroxamine reductase | 2 ferroxamine + Reduced riboflavin -> 2 H+ + Riboflavin + 2 ferroxamine minus Fe(3) + 2 Fe2+ | cytoplasm | - | fhuF | -
Hydrogen sulfide oxidation | Hydrogen sulfide + 2 O2 -> Sulfate + 2 H+ | cytoplasm | - | - | -
Mercury (Hg+2) ABC transporter (periplasm) | H2O [cytoplasm] + Hg2+ [cytoplasm] + ATP [cytoplasm] -> H+ [cytoplasm] + Hg2+ [periplasm] + ADP [cytoplasm] + Phosphate [cytoplasm] | several | - | zntA | -
mercury (Hg+2) transport out via proton antiport (periplasm) | Hg2+ [cytoplasm] + H+ [periplasm] -> H+ [cytoplasm] + Hg2+ [periplasm] | several | - | fieF | -
magnesium (Mg+2) transport in/out via proton antiport (periplasm) | 2 H+ [cytoplasm] + magnesium [periplasm] <-> magnesium [cytoplasm] + 2 H+ [periplasm] | several | - | - | -
magnesium (+2) transport in via diffusion | magnesium [periplasm] -> magnesium [cytoplasm] | several | - | corA | -
Magnesium (Mg+2) ABC transporter (ubtake, periplasm) | magnesium [periplasm] + H2O [cytoplasm] + ATP [cytoplasm] -> H+ [cytoplasm] + magnesium [cytoplasm] + ADP [cytoplasm] + Phosphate [cytoplasm] | several | 3.6.3.2 | mgtA | -
molybdate transport via ABC system (periplasm) | H2O [cytoplasm] + Molybdate [periplasm] + ATP [cytoplasm] -> H+ [cytoplasm] + ADP [cytoplasm] + Molybdate [cytoplasm] + Phosphate [cytoplasm] | several | 3.6.3.29 | (modA and modB and modC) or (cysA and cysU and cysW and sbp) or (cysA and cysP and cysU and cysW) | -
nitrious oxide transport (diffusion) | Nitrous oxide [periplasm] <-> Nitrous oxide [cytoplasm] | several | - | none (spontaneous) | -
sodium proton antiporter (H:NA is 1.5) (periplasm) | 2 Sodium [cytoplasm] + 3 H+ [periplasm] -> 3 H+ [cytoplasm] + 2 Sodium [periplasm] | several | - | nhaB | -
sodium proton antiporter (H:NA is 2) (periplasm) | Sodium [cytoplasm] + 2 H+ [periplasm] -> 2 H+ [cytoplasm] + Sodium [periplasm] | several | - | nhaA | -
sodium transport out via proton antiport (cytoplasm to periplasm) | Sodium [cytoplasm] + H+ [periplasm] -> H+ [cytoplasm] + Sodium [periplasm] | several | - | mdfA or chaA | -
ammonia reversible transport (periplasm) | Ammonium [periplasm] <-> Ammonium [cytoplasm] | several | - | amtB (can also be spontaneous) | -
NO transport (diffusion) | Nitric oxide [periplasm] <-> Nitric oxide [cytoplasm] | several | - | none (spontaneous) | -
o2 transport via diffusion (periplasm) | O2 [periplasm] <-> O2 [cytoplasm] | several | - | none (spontaneous) | -
phosphate reversible transport via symport (periplasm) | Phosphate [periplasm] + H+ [periplasm] <-> H+ [cytoplasm] + Phosphate [cytoplasm] | several | - | pitB or pitA | -
phosphate transport via ABC system (uptake, periplasm) | H2O [cytoplasm] + Phosphate [periplasm] + ATP [cytoplasm] -> H+ [cytoplasm] + ADP [cytoplasm] + 2 Phosphate [cytoplasm] | several | 3.6.3.27 | pstA and pstB and pstC and pstS | -
selenate transport via proton symport (periplasm) | Selenate [periplasm] + 2 H+ [periplasm] -> Selenate [cytoplasm] + 2 H+ [cytoplasm] | several | - | cysA and cysP and cysU and cysW | -
selenate reductase | Selenate + Menaquinol 8 -> Menaquinone 8 + H2O + selenite | cytoplasm | - | ynfE and ynfF and ynfG and ynfH | -
selenate glutathione reductase | 2 H+ + 4 Reduced glutathione + selenite -> Selenodiglutathione + 3 H2O + Oxidized glutathione | cytoplasm | - | - | -
selenate glutathione reductase II | H+ + NADPH + Selenodiglutathione -> Reduced glutathione + NADP+ + Glutathiolselenolate | cytoplasm | - | - | -
selenate glutathione reductase III | Glutathiolselenolate + NADPH -> Selenide + Reduced glutathione + NADP+ | cytoplasm | - | - | -
arsenate reductase | arsenate + 2 Reduced glutathione -> Oxidized glutathione + arsenite + H2O | cytoplasm | 1.20.4.1 | arsC and grxB | -
selenite transport via proton symport (periplasm) | selenite [periplasm] + H+ [periplasm] -> selenite [cytoplasm] + H+ [cytoplasm] | several | - | cysA and cysP and cysU and cysW | -
SO2 transport via diffusion (periplasm) | sulfur dioxide [periplasm] <-> sulfur dioxide [cytoplasm] | several | - | none (spontaneous) | -
sulfate transport in via proton symport (periplasm to cytoplasm) | H+ [periplasm] + Sulfate [periplasm] -> Sulfate [cytoplasm] + H+ [cytoplasm] | several | - | dauA | -
sulfate transport via ABC system (periplasm) | H2O [cytoplasm] + ATP [cytoplasm] + Sulfate [periplasm] -> H+ [cytoplasm] + Sulfate [cytoplasm] + ADP [cytoplasm] + Phosphate [cytoplasm] | several | 3.6.3.25 | (cysA and cysP and cysU and cysW) or (modA and modB and modC) or (cysA and cysU and cysW and sbp) | -
thiosulfate transport via ABC system (periplasm) | H2O [cytoplasm] + Thiosulfate [periplasm] + ATP [cytoplasm] -> H+ [cytoplasm] + ADP [cytoplasm] + Thiosulfate [cytoplasm] + Phosphate [cytoplasm] | several | 3.6.3.25 | (cysA and cysP and cysU and cysW) or (cysA and cysU and cysW and sbp) | -
tungstate transport via ABC system (periplasm) | H2O [cytoplasm] + tungstate [periplasm] + ATP [cytoplasm] -> H+ [cytoplasm] + tungstate [cytoplasm] + ADP [cytoplasm] + Phosphate [cytoplasm] | several | 3.6.3.55 | modA and modB and modC | -
Cadmium (Cd+2) ABC transporter (periplasm) | Cadmium [cytoplasm] + H2O [cytoplasm] + ATP [cytoplasm] -> H+ [cytoplasm] + ADP [cytoplasm] + Phosphate [cytoplasm] + Cadmium [periplasm] | several | 3.6.3.3, 3.6.3.46 | zntA | -
cadmium (+2) transport in via permease (no H+) | Cadmium [periplasm] -> Cadmium [cytoplasm] | several | - | zupT | -
cadmium (Cd+2) transport out via proton antiport (periplasm) | H+ [periplasm] + Cadmium [cytoplasm] -> H+ [cytoplasm] + Cadmium [periplasm] | several | - | fieF or zitB | -
Cobalt (Co+2) ABC transporter (periplasm) | Co2+ [cytoplasm] + H2O [cytoplasm] + ATP [cytoplasm] -> H+ [cytoplasm] + ADP [cytoplasm] + Phosphate [cytoplasm] + Co2+ [periplasm] | several | - | zntA | -
cobalt transport in via permease (no H+) | Co2+ [periplasm] -> Co2+ [cytoplasm] | several | - | zupT or corA | -
cobalt (Co+2) transport out via proton antiport (periplasm) | Co2+ [cytoplasm] + H+ [periplasm] -> H+ [cytoplasm] + Co2+ [periplasm] | several | - | zitB or fieF | -
Potassium ABC transporter (periplasm) | potassium [periplasm] + H2O [cytoplasm] + ATP [cytoplasm] -> H+ [cytoplasm] + potassium [cytoplasm] + ADP [cytoplasm] + Phosphate [cytoplasm] | several | 3.6.3.10, 3.6.3.12 | (kdpA and kdpB and kdpC) or (kdpA and kdpB and kdpC and kdpF) | -
potassium transport out via proton antiport (periplasm) | potassium [cytoplasm] + H+ [periplasm] -> potassium [periplasm] + H+ [cytoplasm] | several | - | chaA or mdfA or kefB or kefC | -
potassium transport in via proton symport (periplasm) | potassium [periplasm] + H+ [periplasm] -> H+ [cytoplasm] + potassium [cytoplasm] | several | - | (sapD and trkA and trkH) or kch or (sapD and trkA and trkG) or kup | -
manganese (Mn+2) transport out via proton antiport (periplasm) | Mn2+ [cytoplasm] + H+ [periplasm] -> Mn2+ [periplasm] + H+ [cytoplasm] | several | - | fieF or zitB | -
manganese transport in via permease (no H+) | Mn2+ [periplasm] -> Mn2+ [cytoplasm] | several | - | zupT | -
Nickle (Ni+2) ABC transporter (periplasm) | nickel [cytoplasm] + H2O [cytoplasm] + ATP [cytoplasm] -> H+ [cytoplasm] + nickel [periplasm] + ADP [cytoplasm] + Phosphate [cytoplasm] | several | 3.6.3.24 | zntA | -
nickel (+2) transport in via permease (no H+) | nickel [periplasm] -> nickel [cytoplasm] | several | - | corA | -
nickle (Ni+2) transport out via proton antiport (periplasm) | nickel [cytoplasm] + H+ [periplasm] -> H+ [cytoplasm] + nickel [periplasm] | several | - | fieF or zitB | -
nickel transport via ABC system (uptake, periplasm) | nickel [periplasm] + H2O [cytoplasm] + ATP [cytoplasm] -> H+ [cytoplasm] + nickel [cytoplasm] + ADP [cytoplasm] + Phosphate [cytoplasm] | several | 3.6.3.24 | (nikA and nikB and nikC and nikD and nikE) or mgtA | -
nitrite transport in via proton symport, reversible (periplasm) | Nitrite [periplasm] + H+ [periplasm] <-> Nitrite [cytoplasm] + H+ [cytoplasm] | several | - | nirC or narK | -
nitrate transport in via nitrite antiport (periplasm) | Nitrite [cytoplasm] + Nitrate [periplasm] -> Nitrite [periplasm] + Nitrate [cytoplasm] | several | - | narK or narU | -
Zinc (Zn+2) ABC transporter, efflux (periplasm) | H2O [cytoplasm] + Zinc [cytoplasm] + ATP [cytoplasm] -> H+ [cytoplasm] + Zinc [periplasm] + ADP [cytoplasm] + Phosphate [cytoplasm] | several | 3.6.3.5 | zntA | -
zinc transport in via permease (no H+) | Zinc [periplasm] -> Zinc [cytoplasm] | several | - | zupT | -
zinc (Zn+2) transport out via proton antiport (periplasm) | Zinc [cytoplasm] + H+ [periplasm] -> Zinc [periplasm] + H+ [cytoplasm] | several | - | fieF or zitB | -
zinc (Zn+2) transport via ABC system (periplasm) | Zinc [periplasm] + H2O [cytoplasm] + ATP [cytoplasm] -> H+ [cytoplasm] + ADP [cytoplasm] + Zinc [cytoplasm] + Phosphate [cytoplasm] | several | 3.6.3.5 | znuA and znuB and znuC | -